Folate biosynthesis in an organism or community that the file does not name
Subsystem of myb71_corrected (jotech/gapseq), a genome-scale metabolic model of an organism or community that the file does not name. It holds 13 reactions and 13 genes.
The model file names no subsystems; reactions are grouped by the subsystem or pathway that their identifiers have in BiGG, VMH, KEGG or MetaCyc, so a group may be only a fragment of its pathway.

- L-Glutamine + Chorismate ⇌ L-Glutamate + ADC in the cytosol_0. chorismate:L-glutamine aminotransferase (EC 2.6.1.85), encoded by (fig|6666666.289771.peg.2003) or (fig|6666666.289771.peg.3516).
- ATP + L-Glutamate + Dihydropteroate → ADP + Phosphate + H+ + Dihydrofolate in the cytosol_0. 7,8-dihydropteroate:L-glutamate ligase (ADP-forming) (EC 6.3.2.12, 6.3.2.17), encoded by (fig|6666666.289771.peg.2818) and (fig|6666666.289771.peg.2818).
- ATP + L-Glutamate + Tetrahydrofolate → ADP + Phosphate + H+ + THF-L-glutamate in the cytosol_0. Tetrahydrofolate:L-glutamate gamma-ligase (ADP-forming) (EC 6.3.2.17), encoded by (fig|6666666.289771.peg.2818) and (fig|6666666.289771.peg.2818).
- ADC → Pyruvate + H+ + ABEE in the cytosol_0. 4-amino-4-deoxychorismate pyruvate-lyase (EC 4.1.3.38), encoded by fig|6666666.289771.peg.3515.
- ABEE + 2-Amino-4-hydroxy-6-hydroxymethyl-7-8-dihydropteridinediphosphate → PPi + H+ + Dihydropteroate in the cytosol_0. 2 amino 4 hydroxy 6 hydroxymethyl 7 8 dihydropteridine diphosphate 4 aminobenzoate 2 amino 4 hydroxydihydropteridine 6 methenyltransferase (EC 2.5.1.15), encoded by (fig|6666666.289771.peg.1485) or (fig|6666666.289771.peg.27).
- ABEE + 6-hydroxymethyl dihydropterin → H2O + Dihydropteroate in the cytosol_0. 2 amino 4 hydroxy 6 hydroxymethyl 7 8 dihydropteridine 4 aminobenzoate 2 amino 4 hydroxydihydropteridine 6 methenyltransferase (EC 2.5.1.15), encoded by (fig|6666666.289771.peg.1485) or (fig|6666666.289771.peg.27).
- H2O + GTP → Formamidopyrimidine nucleoside triphosphate in the cytosol_0. GTP 8 9 hydrolase (EC 3.5.4.16), encoded by (fig|6666666.289771.peg.1422) or (fig|6666666.289771.peg.4064).
- H2O + Formamidopyrimidine nucleoside triphosphate ⇌ Formate + H+ + 2,5-Diaminopyrimidine nucleoside triphosphate in the cytosol_0. formamidopyrimidine nucleoside triphosphate amidohydrolase (EC 3.5.4.16), encoded by (fig|6666666.289771.peg.1422) or (fig|6666666.289771.peg.4064).
- 2,5-Diaminopyrimidine nucleoside triphosphate ⇌ 2,5-Diamino-6-(5'-triphosphoryl-3',4'-trihydroxy-2'-oxopentyl)- amino-4-oxopyrimidine in the cytosol_0. 2 5 Diaminopyrimidine nucleoside triphosphate mutase (EC 3.5.4.16), encoded by (fig|6666666.289771.peg.1422) or (fig|6666666.289771.peg.4064).
- 2,5-Diamino-6-(5'-triphosphoryl-3',4'-trihydroxy-2'-oxopentyl)- amino-4-oxopyrimidine → H2O + 7,8-Dihydroneopterin 3'-triphosphate in the cytosol_0. 2 Amino 4 hydroxy 6 erythro 1 2 3 trihydroxypropyl dihydropteridine triphosphate hydrolase (EC 3.5.4.16), encoded by (fig|6666666.289771.peg.1422) or (fig|6666666.289771.peg.4064).
- 3 H2O + 7,8-Dihydroneopterin 3'-triphosphate → 3 Phosphate + 3 H+ + Dihydroneopterin in the cytosol_0. 2 Amino 4 hydroxy 6 erythro 1 2 3 trihydroxypropyl dihydropteridine triphosphate phosphohydrolase alkaline optimum (EC 3.1.3.1), encoded by (fig|6666666.289771.peg.4454) or (fig|6666666.289771.peg.3662) or (fig|6666666.289771.peg.3899).
- Dihydroneopterin → Glycolaldehyde + 6-hydroxymethyl dihydropterin in the cytosol_0. 2 amino 4 hydroxy 6 D erythro 1 2 3 trihydroxypropyl 7 8 dihydropteridine glycolaldehyde lyase (EC 4.1.2.25), encoded by fig|6666666.289771.peg.1484.
- ATP + 6-hydroxymethyl dihydropterin → AMP + H+ + 2-Amino-4-hydroxy-6-hydroxymethyl-7-8-dihydropteridinediphosphate in the cytosol_0. ATP 2 amino 4 hydroxy 6 hydroxymethyl 7 8 dihydropteridine 6 pyrophosphotransferase (EC 2.7.6.3), encoded by fig|6666666.289771.peg.1483.